# Sulfur relay system - Mycobacterium tuberculosis variant bovis BCG Pasteur 1173P2
KEGG pathway mbb04122
Organism: Mycobacterium tuberculosis variant bovis BCG Pasteur 1173P2 (Prokaryotes > Bacteria > Actinomycetota > Mycobacterium)
The steps and any description are KEGG's general ones. This genome's genes are matched to them by orthology.
Class: Genetic Information Processing > Folding, sorting and degradation

Ubiquitin and ubiquitin-like proteins (Ubls) are signalling messengers that control many cellular functions, such as cell proliferation, apoptosis, and DNA repair. It is suggested that Ub-protein modification evolved from prokaryotic sulfurtransfer systems. Molybdenum cofactor (Moco) and thiamin are sulfur-containing cofactors whose biosynthesis includes a key sulfur transfer step that uses unique sulfur carrier proteins, MoaD and ThiS. Ubiquitin, MoaD, and ThiS are all structurally related proteins whose C-termini are activated through adenylation by homologous E1-like enzymes. s2T biosynthesis may share similar chemistry with Moco and thiamin synthesis. In Saccharomyces cerevisiae, Urm1 and Uba4 function as part of a ubl protein conjugation system, though they have sequence homology to bacterial sulfur-transfer enzymes and the ability to function in sulfur transfer.

Interactions and regulation (reference wiring, genes placed by orthology):
iscS activates cysA2 group (cysA2, sseB, cysA3, sseA).
moaD2 group (moaD2, A2M, moaD1, moaX, BCG_1397 [moaD], moaD1 [moaD]) binds moeB2/moeB1.
moaD2 group activates moaE2/moaX.
iscS activates moeB2/moeB1.

Genes:
iscS (BCG_3048c): Probable cysteine desulfurase iscS [K04487; EC 2.8.1.7]
cysA2 (BCG_0867c): Probable thiosulfate sulfurtransferase cysA2 [K01011; EC 2.8.1.1, 2.8.1.2]
sseB (BCG_2308): Probable thiosulfate sulfurtransferase SseB [K01011; EC 2.8.1.1, 2.8.1.2]
cysA3 (BCG_3142): Probable thiosulfate sulfurtransferase cysA3 [K01011; EC 2.8.1.1, 2.8.1.2]
sseA (BCG_3312): Probable thiosulfate sulfurtransferase sseA [K01011; EC 2.8.1.1, 2.8.1.2]
trmU (BCG_3047c): Probable tRNA (5-methylaminomethyl-2-thiouridylate)-methyltransferase trmU [K00566; EC 2.8.1.13]
moaE2 (BCG_0918): Putative molybdenum cofactor biosynthesis protein e2 moaE2 [K03635; EC 2.8.1.12]
moaA2 (BCG_0921c): Putative molybdenum cofactor biosynthesis protein A2 moaA2 [K03639; EC 4.1.99.22]
moaA1 (BCG_3134): Probable molybdenum cofactor biosynthesis protein [K03639; EC 4.1.99.22]
moaA3 (BCG_3392c): Probable molybdenum cofactor biosynthesis protein [K03639; EC 4.1.99.22]
moaD2 (BCG_0920c): Putative molybdenum cofactor biosynthesis protein [K03636]
A2M (2): moaD2 [K03636]
BCG_1397: 9.5 kDa culture filtrate antigen cfp10A [K03636]
moaD1 (BCG_3137): Probable molybdenum cofactor biosynthesis protein [K03636]
moaD1: sulfur-carrier protein [K03636]
moaX (BCG_3389c): Probable moaD-moaE fusion protein moaX [K21142; EC 2.8.1.12]
moeB2 (BCG_3141): PRobable molybdenum cofactor biosynthesis protein moeB2 [K21147; EC 2.7.7.80, 2.7.7.-, 2.8.1.11, 2.8.1.-]
moeB1 (BCG_3232c): Probable molybdenum cofactor biosynthesis protein moeB1 [K21147; EC 2.7.7.80, 2.7.7.-, 2.8.1.11, 2.8.1.-]
moaC2 (BCG_0916): Putative molybdenum cofactor biosynthesis protein [K03637; EC 4.6.1.17]
